1953021.0 (lanl/friendlyNets): Lysine biosynthesis
Organism: Selenomonadaceae bacterium UBA2829
14 reactions and 8 genes.
The model file names no subsystems; reactions are grouped by the subsystem or pathway that their identifiers have in BiGG, VMH, KEGG or MetaCyc, so a group may be only a fragment of its pathway.

1. L-aspartate-4-semialdehyde hydro-lyase [adding pyruvate and cyclizing; (2S,4S)-4-hydroxy-2,3,4,5-tetrahydrodipicolinate-forming], EC 4.3.3.7
   Pyruvate + L-Aspartate4-semialdehyde ⇌ (2S,4S)-4-Hydroxy-2,3,4,5-tetrahydrodipicolinate + H2O + H+  (cytosol)
   Genes: MCR5833455.1

2. 2,3,4,5-tetrahydrodipicolinate:NADP+ 4-oxidoreductase
   H2O + NADP + tetrahydrodipicolinate ⇌ NADPH + H+ + (2S,4S)-4-Hydroxy-2,3,4,5-tetrahydrodipicolinate  (cytosol)
   Genes: MCR5834699.1

3. 2,3,4,5-tetrahydrodipicolinate:NAD+ 4-oxidoreductase, EC 1.17.1.8
   H2O + NAD + tetrahydrodipicolinate ⇌ NADH + H+ + (2S,4S)-4-Hydroxy-2,3,4,5-tetrahydrodipicolinate  (cytosol)
   Genes: MCR5834699.1

4. LL-2,6-Diaminoheptanedioate 2-epimerase, EC 5.1.1.7
   LL-2,6-Diaminopimelate ⇌ meso-2,6-Diaminopimelate  (cytosol)
   Genes: MCR5833091.1

5. UDP-N-acetylmuramoyl-L-alanyl-D-glutamate:(L)-meso-2,6-diaminoheptanedioate gamma-ligase (ADP-forming), EC 6.3.2.13
   UDP-N-acetylmuramoyl-L-alanyl-D-glutamate + ATP + meso-2,6-Diaminopimelate → UDP-N-acetylmuramoyl-L-alanyl-D-gamma-glutamyl-meso-2-6-diaminopimelate + ADP + Phosphate + H+  (cytosol)
   Genes: MCR5833855.1

6. UDP-N-acetylmuramoyl-L-alanyl-D-glutamyl-meso-2,6-diaminoheptanedioate:D-alanyl-D-alanine ligase(ADP-forming), EC 6.3.2.10, 6.3.2.15
   ATP + Ala-Ala + UDP-N-acetylmuramoyl-L-alanyl-D-gamma-glutamyl-meso-2-6-diaminopimelate → ADP + Phosphate + H+ + UDP-N-acetylmuramoyl-L-alanyl-D-glutamyl-6-carboxy-L-lysyl-D-alanyl- D-alanine  (cytosol)
   Genes: MCR5833854.1

7. meso-2,6-diaminoheptanedioate:NADP+ oxidoreductase (deaminating), EC 1.4.1.16
   H2O + NADP + meso-2,6-Diaminopimelate ⇌ L-2-Amino-6-oxopimelate + NADPH + NH3 + H+  (cytosol)
   Genes: MCR5833559.1

8. rxn03012, EC 3.5.99.-
   L-2-Amino-6-oxopimelate → H2O + H+ + tetrahydrodipicolinate  (cytosol)

9. 2,3,4,5-Tetrahydrodipicolinate:NADP+ oxidoreductase, EC 1.3.1.26
   NADP + tetrahydrodipicolinate ⇌ NADPH + H+ + Dihydrodipicolinate  (cytosol)
   Genes: MCR5834699.1

10. Acetyl-CoA:L-2,3,4,5-tetrahydrodipicolinate N2-acetyltransferase, EC 2.3.1.89
   H2O + Acetyl-CoA + tetrahydrodipicolinate → CoA + L-2-Acetamido-6-oxopimelate  (cytosol)

11. Acetyl-L,L-diaminopimelate aminotransferase, EC 2.6.1.-
   L-2-Acetamido-6-oxopimelate + L-Glutamate → N-acetyl-LL-2,6-diaminopimelate + 2-Oxoglutarate  (cytosol)

12. LL-2,6-diaminoheptanedioate:2-oxoglutarate aminotransferase, EC 2.6.1.83
   2-Oxoglutarate + LL-2,6-Diaminopimelate → tetrahydrodipicolinate + H2O + L-Glutamate + H+  (cytosol)
   Genes: MCR5833664.1

13. N6-Acetyl-LL-2,6-diaminoheptanedioate amidohydrolase, EC 3.5.1.47
   H2O + N-acetyl-LL-2,6-diaminopimelate → Acetate + LL-2,6-Diaminopimelate  (cytosol)

14. meso-2,6-diaminoheptanedioate carboxy-lyase (L-lysine-forming), EC 4.1.1.20
   H+ + meso-2,6-Diaminopimelate → L-Lysine + CO2  (cytosol)
   Genes: MCR5833201.1

Genes: MCR5833091.1, MCR5833855.1, MCR5833559.1, MCR5833201.1, MCR5833664.1, MCR5833854.1, MCR5834699.1, MCR5833455.1